Thiamine metabolism - Enterobacter sp. AN-K1
KEGG pathway enk00730
Organism: Enterobacter sp. AN-K1 (Prokaryotes > Bacteria > Enterobacteria > Enterobacter)
Derived from the reference map by orthology, which does not show that the pathway is active here.
Class: Metabolism > Metabolism of cofactors and vitamins

Thiamine biosynthesis, prokaryotes, AIR (+ DXP/tyrosine) => TMP/TPP (module M00127, complete in this genome):
1. Sulfur-carrier protein => Adenylyl-[sulfur-carrier protein]. Sulfur-carrier protein + ATP <=> Adenylyl-[sulfur-carrier protein] + Diphosphate (R07459, EC 2.7.7.73). Catalysed by sulfur carrier protein ThiS adenylyltransferase: thiF (LOC22_12130).
2. Adenylyl-[sulfur-carrier protein] => Thiocarboxy-[sulfur-carrier protein]. [Enzyme]-S-sulfanylcysteine + Adenylyl-[sulfur-carrier protein] + Reduced acceptor <=> AMP + Thiocarboxy-[sulfur-carrier protein] + [Enzyme]-cysteine + Acceptor (R07461, EC 2.8.1.4). Catalysed by tRNA uracil 4-sulfurtransferase: thiI (LOC22_15665).
3. New starting compound: L-Tyrosine => Iminoglycine. L-Tyrosine + S-Adenosyl-L-methionine + Reduced acceptor <=> Iminoglycine + 4-Cresol + 5'-Deoxyadenosine + L-Methionine + Acceptor (R10246, EC 4.1.99.19). Catalysed by 2-iminoacetate synthase: thiH (LOC22_12115).
4. 1-Deoxy-D-xylulose 5-phosphate + Iminoglycine + Thiocarboxy-[sulfur-carrier protein] => 2-[(2R,5Z)-2-Carboxy-4-methylthiazol-5(2H)-ylidene]ethyl phosphate. 1-Deoxy-D-xylulose 5-phosphate + Iminoglycine + Thiocarboxy-[sulfur-carrier protein] <=> 2-[(2R,5Z)-2-Carboxy-4-methylthiazol-5(2H)-ylidene]ethyl phosphate + Sulfur-carrier protein + 2 H2O (R10247, EC 2.8.1.10). Catalysed by thiazole synthase: thiG (LOC22_12120).
5. 2-[(2R,5Z)-2-Carboxy-4-methylthiazol-5(2H)-ylidene]ethyl phosphate => 2-(2-Carboxy-4-methylthiazol-5-yl)ethyl phosphate. Reaction R09977. No gene is listed for this step.
6. New starting compound: Aminoimidazole ribotide => 4-Amino-2-methyl-5-(phosphooxymethyl)pyrimidine. Aminoimidazole ribotide + S-Adenosyl-L-methionine <=> 4-Amino-2-methyl-5-(phosphooxymethyl)pyrimidine + 5'-Deoxyadenosine + L-Methionine + Formate + CO (R03472, EC 4.1.99.17). Catalysed by phosphomethylpyrimidine synthase: thiC (LOC22_12140).
7. 4-Amino-2-methyl-5-(phosphooxymethyl)pyrimidine => 4-Amino-5-hydroxymethyl-2-methylpyrimidine diphosphate. ATP + 4-Amino-2-methyl-5-(phosphooxymethyl)pyrimidine <=> ADP + 4-Amino-5-hydroxymethyl-2-methylpyrimidine diphosphate (R04509, EC 2.7.4.7). Catalysed by hydroxymethylpyrimidine/phosphomethylpyrimidine kinase: thiD (LOC22_02850).
8. 4-Amino-5-hydroxymethyl-2-methylpyrimidine diphosphate + 2-(2-Carboxy-4-methylthiazol-5-yl)ethyl phosphate => Thiamin monophosphate. 4-Amino-5-hydroxymethyl-2-methylpyrimidine diphosphate + 2-(2-Carboxy-4-methylthiazol-5-yl)ethyl phosphate <=> Thiamin monophosphate + Diphosphate + CO2 (R10712, EC 2.5.1.3). Catalysed by thiamine-phosphate pyrophosphorylase: thiE (LOC22_12135).
9. Thiamin monophosphate => Thiamin diphosphate. ATP + Thiamin monophosphate <=> ADP + Thiamin diphosphate (R00617, EC 2.7.4.16). Catalysed by thiamine-monophosphate kinase: thiL (LOC22_15640).

Thiamine salvage pathway, HMP/HET => TMP (module M00899, complete in this genome):
1. 5-(2-Hydroxyethyl)-4-methylthiazole => 4-Methyl-5-(2-phosphooxyethyl)thiazole. ATP + 5-(2-Hydroxyethyl)-4-methylthiazole <=> ADP + 4-Methyl-5-(2-phosphooxyethyl)thiazole (R04448, EC 2.7.1.50). Catalysed by hydroxyethylthiazole kinase: thiM (LOC22_02855).
2. New starting compound: 4-Amino-5-hydroxymethyl-2-methylpyrimidine => 4-Amino-2-methyl-5-(phosphooxymethyl)pyrimidine. ATP + 4-Amino-5-hydroxymethyl-2-methylpyrimidine <=> ADP + 4-Amino-2-methyl-5-(phosphooxymethyl)pyrimidine (R03471, EC 2.7.1.49). Catalysed by hydroxymethylpyrimidine/phosphomethylpyrimidine kinase: thiD.
3. 4-Amino-2-methyl-5-(phosphooxymethyl)pyrimidine => 4-Amino-5-hydroxymethyl-2-methylpyrimidine diphosphate. Reaction R04509 (thiD), as in step 7 of module M00127.
4. 4-Amino-5-hydroxymethyl-2-methylpyrimidine diphosphate + 4-Methyl-5-(2-phosphooxyethyl)thiazole => Thiamin monophosphate. 4-Amino-5-hydroxymethyl-2-methylpyrimidine diphosphate + 4-Methyl-5-(2-phosphooxyethyl)thiazole <=> Diphosphate + Thiamin monophosphate (R03223, EC 2.5.1.3). Catalysed by thiamine-phosphate pyrophosphorylase: thiE.

Further reactions:
Thiamin monophosphate => Thiamine. Thiamin monophosphate + H2O <=> Thiamine + Orthophosphate (R02135, EC 3.1.3.100). Catalysed by ribosome biogenesis GTPase / thiamine phosphate phosphatase: rsgA (LOC22_12865).
Thiamin diphosphate => Thiamin monophosphate. Thiamin diphosphate + H2O <=> Thiamin monophosphate + Orthophosphate (R00615, EC 3.6.1.-). Catalysed by ribosome biogenesis GTPase / thiamine phosphate phosphatase: rsgA.
Thiamin diphosphate => Thiamin triphosphate. Thiamin diphosphate + ADP <=> Thiamin triphosphate + AMP (R11319, EC 2.7.4.3). Catalysed by adenylate kinase: adk (LOC22_16045).
Thiamine => Thiamin monophosphate. ATP + Thiamine <=> ADP + Thiamin monophosphate (R02134, EC 2.7.1.89). Catalysed by thiamine kinase: thiK (LOC22_19045).
D-Glyceraldehyde 3-phosphate + Pyruvate => 1-Deoxy-D-xylulose 5-phosphate. Pyruvate + D-Glyceraldehyde 3-phosphate <=> 1-Deoxy-D-xylulose 5-phosphate + CO2 (R05636, EC 2.2.1.7). Catalysed by 1-deoxy-D-xylulose-5-phosphate synthase: dxs (LOC22_15650).
[Enzyme]-cysteine + L-Cysteine => [Enzyme]-S-sulfanylcysteine. [Enzyme]-cysteine + L-Cysteine <=> [Enzyme]-S-sulfanylcysteine + L-Alanine (R07460, EC 2.8.1.7). Catalysed by cysteine desulfurase: iscS (LOC22_04445).

Modules complete in this genome:
Thiamine biosynthesis, prokaryotes, AIR (+ DXP/tyrosine) => TMP/TPP (M00127)
Thiamine salvage pathway, HMP/HET => TMP (M00899)
